Cardiolipin Biosynthesis CL(16:1(9Z)/18:1(9Z)/20:0/20:5(5Z,8Z,11Z,14Z,17Z)) (SMP0084137, PW085155)

Organism: Caenorhabditis elegans
Category: Metabolite Pathway / Metabolic

Summary:
Cardiolipin (CL) is an important component of the inner mitochondrial membrane where it constitutes about 20% of the total lipid composition. It is essential for the optimal function of numerous enzymes that are involved in mitochondrial energy metabolism (Wikipedia). Cardiolipin biosynthesis occurs mainly in the mitochondria, but there also exists an alternative synthesis route for CDP-diacylglycerol that takes place in the endoplasmic reticulum. This second route may supplement this pathway. All membrane-localized enzymes are coloured dark green in the image. First, dihydroxyacetone phosphate (or glycerone phosphate) from glycolysis is used by the cytosolic enzyme glycerol-3-phosphate dehydrogenase [NAD(+)] to synthesize sn-glycerol 3-phosphate. Second, the mitochondrial outer membrane enzyme glycerol-3-phosphate acyltransferase esterifies an acyl-group to the sn-1 position of sn-glycerol 3-phosphate to form 1-acyl-sn-glycerol 3-phosphate (lysophosphatidic acid or LPA). Third, the enzyme 1-acyl-sn-glycerol-3-phosphate acyltransferase converts LPA into phosphatidic acid (PA or 1,2-diacyl-sn-glycerol 3-phosphate) by esterifying an acyl-group to the sn-2 position of the glycerol backbone. PA is then transferred to the inner mitochondrial membrane to continue cardiolipin synthesis. Fourth, magnesium-dependent phosphatidate cytidylyltransferase catalyzes the conversion of PA into CDP-diacylglycerol. Fifth, CDP-diacylglycerol--glycerol-3-phosphate 3-phosphatidyltransferase synthesizes phosphatidylglycerophosphate (PGP). Sixth, phosphatidylglycerophosphatase and protein-tyrosine phosphatase dephosphorylates PGP to form phosphatidylglycerol (PG). Last, cardiolipin synthase catalyzes the synthesis of cardiolipin by transferring a phosphatidyl group from a second CDP-diacylglycerol to PG.

Proteins:
Probable glycerol-3-phosphate dehydrogenase 2 (gpdh-2, P34517); Probable cardiolipin synthase (CMP-forming) (crls-1, O01916); Uncharacterized protein (F13D11.3, Q19388); CDP-diacylglycerol--glycerol-3-phosphate 3-phosphatidyltransferase (pgs-1, Q9BL79); Phosphatidate cytidylyltransferase (cdgs-1, P53439); Putative 1-acyl-sn-glycerol-3-phosphate acyltransferase acl-1 (acl-1, Q93841); Probable glycerol-3-phosphate acyltransferase, mitochondrial (acl-6, Q22949)

Metabolites:
CDP-DG(16:1(9Z)/18:1(9Z)); CDP-DG(20:0/20:5(5Z,8Z,11Z,14Z,17Z)); CL(16:1(9Z)/18:1(9Z)/20:0/20:5(5Z,8Z,11Z,14Z,17Z)); Coenzyme A; Cytidine monophosphate; Cytidine triphosphate; Dihydroxyacetone phosphate; Glycerol 3-phosphate; Hydrogen Ion; LPA(16:1(9Z)/0:0); NAD; NADH; Oleoyl-CoA; PA(16:1(9Z)/18:1(9Z)); PG(16:1(9Z)/18:1(9Z)); PGP(16:1(9Z)/18:1(9Z)); Palmitoleyl-CoA; Phosphate; Pyrophosphate; Water

Steps:
1. NADH + Dihydroxyacetone phosphate + Hydrogen Ion => NAD + Glycerol 3-phosphate; enzyme: Glycerol-3-phosphate dehydrogenase [NAD(+)], cytoplasmic (gpdh-2)
2. Palmitoleyl-CoA + Glycerol 3-phosphate => Coenzyme A + LPA(16:1(9Z)/0:0); enzyme: Probable glycerol-3-phosphate acyltransferase, mitochondrial (acl-6)
3. LPA(16:1(9Z)/0:0) + Oleoyl-CoA => Coenzyme A + PA(16:1(9Z)/18:1(9Z)); enzyme: Putative 1-acyl-sn-glycerol-3-phosphate acyltransferase acl-1 (acl-1)
4. Transport: PA(16:1(9Z)/18:1(9Z)) [Mitochondrial Outer Membrane] => PA(16:1(9Z)/18:1(9Z)) [Mitochondrial Inner Membrane]
5. PA(16:1(9Z)/18:1(9Z)) + Cytidine triphosphate => Pyrophosphate + CDP-DG(16:1(9Z)/18:1(9Z)); enzyme: Phosphatidate cytidylyltransferase (cdgs-1); EC 2.7.7.41
6. Glycerol 3-phosphate + CDP-DG(16:1(9Z)/18:1(9Z)) => Cytidine monophosphate + PGP(16:1(9Z)/18:1(9Z)); enzyme: CDP-diacylglycerol--glycerol-3-phosphate 3-phosphatidyltransferase (pgs-1); EC 2.7.8.5
7. Water + PGP(16:1(9Z)/18:1(9Z)) => PG(16:1(9Z)/18:1(9Z)) + Phosphate; enzyme: Uncharacterized protein (F13D11.3)
8. PG(16:1(9Z)/18:1(9Z)) + CDP-DG(20:0/20:5(5Z,8Z,11Z,14Z,17Z)) => Cytidine monophosphate + CL(16:1(9Z)/18:1(9Z)/20:0/20:5(5Z,8Z,11Z,14Z,17Z)); enzyme: Probable cardiolipin synthase (CMP-forming) (crls-1)

Linked pathways:
Glycolysis via Dihydroxyacetone phosphate

References:
PMID 22409430, PMID 28978773, PMID 26121959, PMID 7906398, PMID 9851916, PMID 24449268